AGORA2 Bacillus cereus HuB2 9: Pyrimidine catabolism
Organism: Bacillus cereus HuB2 9
21 reactions and 30 genes.

- 2-Deoxy-5-hydroxymethylcytidine-5-diphosphate + ATP ⇌ 2-Deoxy-5-hydroxymethylcytidine-5-triphosphate + ADP in the cytosol. ATP:2-deoxy-5-hydroxymethylcytidine-5-diphosphate phosphotransferase, encoded by WP_000415890.1.
- cytosine + H2O + H+ → Ammonium + uracil in the cytosol. Cytosine Deaminase (EC 3.5.4.1), encoded by IGI_RS05165.
- phosphate + Uridine ⇌ alpha-D-Ribose 1-phosphate + uracil in the cytosol. Pyrimidine-Nucleoside Phosphorylase (Uracil) (EC 2.4.2.2, 2.4.2.3), encoded by WP_001243092.1 or IGI_RS07210 or WP_002093789.1 or IGI_RS18215.
- cytosine + alpha-D-Ribose 1-phosphate ⇌ Cytidine + phosphate in the cytosol. pyrimidine nucleoside phosphorylase cytosine (EC 2.4.2.2), encoded by WP_001243092.1 or IGI_RS07210 or WP_002093789.1 or IGI_RS18215.
- Cytidine + H2O + H+ → Ammonium + Uridine in the cytosol. Cytidine Deaminase (EC 3.5.4.5), encoded by (WP_001086291.1 or IGI_RS18210 or WP_000358537.1 or IGI_RS06145) or IGI_RS06740.
- dCTP + 2 H2O → dUMP + Ammonium + Diphosphate in the cytosol. dCTP aminohydrolase (dUMP-forming), encoded by IGI_RS06145 or WP_001086291.1 or IGI_RS18210 or WP_000358537.1.
- dUMP + H2O → Deoxyuridine + phosphate in the cytosol. 5-Nucleotidase (dUMP) (EC 3.1.3.5, 3.1.3.89), encoded by IGI_RS11960 or IGI_RS07135.
- (S)-dihydroorotate + NAD+ → H+ + NADH + Orotate in the cytosol. NAD dependent dihydoorotic acid dehydrogenase, encoded by 1053209.3.1645_10.peg or 1053209.3.1646_11.peg.
- 5,6-dihydrouracil + H2O → N-carbamoyl-beta-alaninate + H+ in the cytosol. Dihydropyrimidinase (5, 6-Dihydrouracil) (EC 3.5.2.2), encoded by IGI_RS10590 or IGI_RS16215 or IGI_RS13850.
- dUTP + H2O → dUMP + H+ + Diphosphate in the cytosol. DUTP Diphosphatase (EC 3.6.1.-, 3.6.1.23, 3.6.1.9), encoded by WP_001279967.1 or WP_001110147.1 or IGI_RS25415 or IGI_RS20330 or IGI_RS13940 or WP_000010590.1 or IGI_RS23595 or WP_000796245.1.
- 5-Methylcytosine + H2O + H+ → Ammonium + Thymine in the cytosol. 5-Methylcytosine aminohydrolase (EC 3.5.4.1), encoded by IGI_RS05165.
- H+ + NADH + Thymine → 5,6-dihydrothymine + NAD+ in the cytosol. 5, 6-Dihydrothymine:NAD+ Oxidoreductase (EC 1.3.1.1), encoded by IGI_RS12750 or WP_000335164.1.
- 5,6-dihydrothymine + H2O → 3-Ureidoisobutyrate + H+ in the cytosol. Dihydropyrimidinase (Dihydrothymine) (EC 3.5.2.2), encoded by IGI_RS10590 or IGI_RS16215 or IGI_RS13850.
- H2O + UMP → phosphate + Uridine in the cytosol. 5-Nucleotidase (UMP) (EC 3.1.3.5), encoded by IGI_RS07135 or IGI_RS11960.
- CMP + H2O → Cytidine + phosphate in the cytosol. 5-Nucleotidase (CMP) (EC 3.1.3.5, 3.1.3.91), encoded by IGI_RS11960 or IGI_RS07135.
- dTMP + H2O → phosphate + Thymidine in the cytosol. 5-Nucleotidase (dTMP) (EC 3.1.3.35, 3.1.3.5, 3.1.3.89), encoded by IGI_RS11960 or IGI_RS07135.
- 5,6-dihydrouracil + NAD+ → H+ + NADH + uracil in the cytosol. 5, 6-Dihydrouracil:NAD+ Oxidoreductase (EC 1.3.1.1), encoded by IGI_RS12750 or WP_000335164.1.
- dCMP + H2O + H+ → dUMP + Ammonium in the cytosol. dCMP deaminase irreversible, encoded by IGI_RS06020.
- Deoxycytidine + H2O + H+ → Deoxyuridine + Ammonium in the cytosol. Deoxycytidine Deaminase (EC 3.5.4.5), encoded by (IGI_RS06145 or IGI_RS18210 or WP_001086291.1 or WP_000358537.1) or IGI_RS06740.
- dCMP + H2O → Deoxycytidine + phosphate in the cytosol. 5-Nucleotidase (dCMP) (EC 3.1.3.5, 3.1.3.89), encoded by IGI_RS07135 or IGI_RS11960.
- ATP + Deoxycytidine → ADP + dCMP + H+ in the cytosol. ATP:Deoxycitidine 5-Phosphotransferase (EC 2.7.1.74), encoded by WP_001053585.1.

Genes: WP_000415890.1, IGI_RS05165, WP_001086291.1, IGI_RS18210, WP_000358537.1, IGI_RS06145, IGI_RS06740, IGI_RS06020, 1053209.3.1645_10.peg, 1053209.3.1646_11.peg, IGI_RS10590, IGI_RS16215, IGI_RS13850, WP_001279967.1, WP_001110147.1, IGI_RS25415, IGI_RS20330, IGI_RS13940, WP_000010590.1, IGI_RS23595, WP_000796245.1, IGI_RS11960, IGI_RS07135, WP_001243092.1, IGI_RS07210, WP_002093789.1, IGI_RS18215, IGI_RS12750, WP_000335164.1, WP_001053585.1